O-Antigen repeat unit biosynthesis - Nostoc sp. PCC 7120
KEGG pathway ana00542
Organism: Nostoc sp. PCC 7120 (Prokaryotes > Bacteria > Cyanobacteriota > Nostoc)
The steps and any description are KEGG's general ones. This genome's genes are matched to them by orthology.
Class: Metabolism > Glycan biosynthesis and metabolism

## Genes
  all1895: probable glycosyl transferase [K02851; EC 2.7.8.33, 2.7.8.35]
  alr4807: probable glycosyltransferase [K02851; EC 2.7.8.33, 2.7.8.35]
